poly(ribitol phosphate) wall teichoic acid biosynthesis I (B. subtilis) in an organism or community that the file does not name
Subsystem of HS (PaulineGHG/aucomana), a genome-scale metabolic model of an organism or community that the file does not name. It holds 3 reactions and 3 genes.

- sn-glycerol 3-phosphate + CTP + H+ -> diphosphate + CDP-glycerol in the cytosol. CTP:sn-glycerol-3-phosphate cytidylyltransferase, encoded by CP000802_1_3227.
- UDP-N-acetyl-α-D-glucosamine + di-trans,octa-cis-undecaprenyl phosphate -> α-D-GlcNAc-PP-Und + UMP in the cytosol. undecaprenyl-phosphate alpha-N-acetylglucosaminyl 1-phosphatetransferase, encoded by CP000802_1_4001.
- UDP-N-acetyl-α-D-glucosamine <-> UDP-N-acetyl-α-D-mannosamine in the cytosol. UDP-N-acetylglucosamine 2-epimerase, encoded by CP000802_1_4003.